Phenylalanine metabolism in Evansella cellulosilytica DSM 2522
Subsystem of KBase model GCF_000177235.2, a genome-scale metabolic model of Evansella cellulosilytica DSM 2522. It holds 4 reactions and 5 genes.
The model file names no subsystems; reactions are grouped by the subsystem or pathway that their identifiers have in BiGG, VMH, KEGG or MetaCyc, so a group may be only a fragment of its pathway.

1. 2-phenylacetamide amidohydrolase, EC 3.5.1.4
   H2O + H+ + 2-Phenylacetamide <-> NH3 + PACT  (cytosol)
   Genes: BCELL_RS20780 and BCELL_RS11510

2. acetaldehyde:NAD+ oxidoreductase (CoA-acetylating), EC 1.2.1.10
   NAD + CoA + Acetaldehyde <-> NADH + Acetyl-CoA + H+  (cytosol)
   Genes: BCELL_RS09890

3. (S)-3-hydroxyacyl-CoA:NAD+ oxidoreductase, EC 1.1.1.157, 1.1.1.35
   NAD + 4 H+ + (3S)-3-Hydroxyadipyl-CoA <-> NADH + 3-Oxoadipyl-CoA  (cytosol)
   Genes: BCELL_RS17110

4. L-Phenylalanine:2-oxoglutarate aminotransferase, EC 2.6.1.1, 2.6.1.5, 2.6.1.57
   2-Oxoglutarate + L-Phenylalanine <-> L-Glutamate + Phenylpyruvate  (cytosol)
   Genes: BCELL_RS09430

Genes: BCELL_RS20780, BCELL_RS11510, BCELL_RS09890, BCELL_RS17110, BCELL_RS09430